One subsystem of R_reduced_model_CF_WT_P4_Bio143 (LewisLabUCSD/iCHO3K), a genome-scale metabolic model of an organism or community that the file does not name: 13 reactions and 26 genes.

1. Aminobutyraldehyde dehydrogenase (mitochondrial), EC 1.2.1.-, 1.2.1.19, 1.2.1.3
   h2o + NAD+ + 4-aminobutanal => 2 H+ + NADH + 4-aminobutanoate  (mitochondrion)
   Genes: Aldh2

2. 3-Aminopropanoate:2-oxoglutarate aminotransferase (m), EC 2.6.1.19, 2.6.1.55
   2-oxoglutarate + beta-alanine <=> l-glutamate(1-) + malonate semialdehyde  (mitochondrion)
   Genes: Abat

3. aspartate 1-decarboxylase, EC 4.1.1.11, 4.1.1.15
   l-aspartate(1-) + H+ => co2 + beta-alanine  (cytosol)
   Genes: Gad1 or Gad2

4. carnosine synthase
   atp c10h12n5o13p3 + beta-alanine + l-histidine => H+ + phosphate + adp c10h12n5o10p2 + l-carnosine  (cytosol)
   Genes: Carns1

5. Nalpha-(beta-alanyl)-L-histidine hydrolase IR
   h2o + l-carnosine => beta-alanine + l-histidine  (cytosol)
   Genes: Cndp1 or Cndp2

6. carnosine synthase
   atp c10h12n5o13p3 + beta-alanine + l-histidine => amp c10h12n5o7p + H+ + diphosphate + l-carnosine  (cytosol)
   Genes: Carns1

7. Propenoyl-CoA hydrolase (m), EC 4.2.1.116, 4.2.1.17
   h2o + acryloyl-coa(4-) => 3-hydroxypropionyl-coa  (mitochondrion)
   Genes: Echs1 or (Hadha and Hadhb) or Auh or Ehhadh

8. 3-hydroxyisobutyryl-Coenzyme A hydrolase (mitochondrial), EC 3.1.2.4
   h2o + 3-hydroxypropionyl-coa => CoA + H+ + 3-hydroxypropanoate  (mitochondrion)
   Genes: Hibch

9. Spermidine:(acceptor) oxidoreductase
   h2o + o2 + spermidine => hydrogen peroxide + 4-aminobutanal + 1 3 diaminopropane c3h12n2  (cytosol)
   Genes: Smox

10. 1,3-Diaminopropane:oxygen oxidoreductase (deaminating)
   h2o + o2 + 1 3 diaminopropane c3h12n2 => ammonium + hydrogen peroxide + beta-aminopropion aldehyde  (cytosol)
   Genes: Aoc3 or LOC100771382 or Aoc2 or LOC100763954

11. beta-Aminopropion aldehyde:NAD+ oxidoreductase
   h2o + NAD+ + beta-aminopropion aldehyde => 2 H+ + NADH + beta-alanine  (cytosol)
   Genes: LOC100757658 or Aldh7a1 or Aldh9a1 or Aldh1b1 or Aldh1a2 or LOC100761706

12. Aminobutyraldehyde dehydrogenase, EC 1.2.1.-, 1.2.1.19, 1.2.1.3
   h2o + NAD+ + 4-aminobutanal => 2 H+ + NADH + 4-aminobutanoate  (cytosol)
   Genes: Aldh9a1 or LOC100761706 or LOC100768367 or LOC100768654

13. alpha-Aminobutyryl histidine hydrolase, EC 3.4.13.18, 3.4.13.20, 3.4.13.3
   h2o + homocarnosine => 4-aminobutanoate + l-histidine  (cytosol)
   Genes: Cndp1

Genes: Aoc3, LOC100771382, Aoc2, LOC100763954, Aldh9a1, LOC100761706, LOC100768367, LOC100768654, Aldh2, Abat, Gad1, Gad2, LOC100757658, Aldh7a1, Aldh1b1, Aldh1a2, Carns1, Cndp1, Cndp2, Echs1, Hadha, Hadhb, Auh, Ehhadh, Smox, Hibch

Subsystem: BETA-ALANINE METABOLISM